Cardiolipin Biosynthesis CL(i-14:0/18:0/i-18:0/19:0) (PW242033)

Organism: Homo sapiens
Category: Metabolic

Reactions among these elements
1. Dihydroxyacetone phosphate + NADH => Glycerol 3-phosphate + NAD; enzyme: Glycerol-3-phosphate dehydrogenase [NAD(+)], cytoplasmic (GPD1)
2. Isotetradecanoyl-CoA + Glycerol 3-phosphate => Coenzyme A + LysoPA(i-14:0/0:0); enzyme: Glycerol-3-phosphate acyltransferase (GPAM)

Proteins
Glycerol-3-phosphate dehydrogenase [NAD(+)], cytoplasmic (GPD1, P21695); 1-Acyl-sn-glycerol-3-phosphate acyltransferase epsilon (AGPAT5, Q9NUQ2); Phosphatidate cytidylyltransferase 2 (CDS2, O95674); CDP-diacylglycerol--glycerol-3-phosphate 3-phosphatidyltransferase, mitochondrial (PGS1, Q32NB8); Phosphatidylglycerophosphatase and protein-tyrosine phosphatase 1 (PTPMT1, Q8WUK0); Cardiolipin synthase (CRLS1, Q9UJA2); Glycerol-3-phosphate acyltransferase

Genes in the diagram
GPAM

Metabolites
Coenzyme A; Cytidine monophosphate; Cytidine triphosphate; Dihydroxyacetone phosphate; Glycerol 3-phosphate; Hydrogen Ion; Isotetradecanoyl-CoA; LysoPA(i-14:0/0:0); NAD; NADH; PG(16:0/16:0); Phosphate; Pyrophosphate; Stearoyl-CoA; Water

Summary
Cardiolipin (CL) is an important component of the inner mitochondrial membrane where it constitutes about 20% of the total lipid composition. It is essential for the optimal function of numerous enzymes that are involved in mitochondrial energy metabolism (Wikipedia). Cardiolipin biosynthesis occurs mainly in the mitochondria, but there also exists an alternative synthesis route for CDP-diacylglycerol that takes place in the endoplasmic reticulum. This second route may supplement this pathway. All membrane-localized enzymes are coloured dark green in the image. First, dihydroxyacetone phosphate (or glycerone phosphate) from glycolysis is used by the cytosolic enzyme glycerol-3-phosphate dehydrogenase [NAD(+)] to synthesize sn-glycerol 3-phosphate. Second, the mitochondrial outer membrane enzyme glycerol-3-phosphate acyltransferase esterifies an acyl-group to the sn-1 position of sn-glycerol 3-phosphate to form 1-acyl-sn-glycerol 3-phosphate (lysophosphatidic acid or LPA). Third, the enzyme 1-acyl-sn-glycerol-3-phosphate acyltransferase converts LPA into phosphatidic acid (PA or 1,2-diacyl-sn-glycerol 3-phosphate) by esterifying an acyl-group to the sn-2 position of the glycerol backbone. PA is then transferred to the inner mitochondrial membrane to continue cardiolipin synthesis. Fourth, magnesium-dependent phosphatidate cytidylyltransferase catalyzes the conversion of PA into CDP-diacylglycerol. Fifth, CDP-diacylglycerol--glycerol-3-phosphate 3-phosphatidyltransferase synthesizes phosphatidylglycerophosphate (PGP). Sixth, phosphatidylglycerophosphatase and protein-tyrosine phosphatase dephosphorylates PGP to form phosphatidylglycerol (PG). Last, cardiolipin synthase catalyzes the synthesis of cardiolipin by transferring a phosphatidyl group from a second CDP-diacylglycerol to PG. It requires a divalent metal cation cofactor.

References
PMID 16678169, PMID 21173190, PMID 22409430, PMID 18238778, PMID 16460752